One subsystem of Path2Models BMID000000142725, a genome-scale metabolic model of Haloferax mediterranei (strain ATCC 33500 / DSM 1411 / JCM 8866 / NBRC 14739 / NCIMB 2177 / R-4): 1 reaction and 1 gene.
The model assigns no subsystems; reactions are grouped by the KEGG pathway of their KEGG reaction, so a group may be only a fragment of its pathway. Arrows are two-way because the pipeline did not curate directions.

- chorismate(2-) <-> isochorismate(2-) in the intracellular. chorismate hydroxymutase (EC 5.4.4.2, 5.4.99.6), encoded by HFX_RS07505 [HFX_1533].

Subsystem: Biosynthesis of siderophore group nonribosomal peptides